Pathway: Teichoic acid biosynthesis - Lysinibacillus sp. BS3
KEGG pathway lyi00552
Organism: Lysinibacillus sp. BS3 (Prokaryotes > Bacteria > Bacilli > Lysinibacillus)
Derived from the reference map by orthology, which does not show that the pathway is active here.
Only part of this genome's gene assignments is listed here.
Class: Metabolism > Glycan biosynthesis and metabolism

Teichoic acids (TAs) are a class of cell surface glycopolymers found in the cell wall of Gram-positive bacteria. They are anionic polymers consisting of glycerol phosphate (GroP) or ribitol phosphate (RboP) repeat units linked by phosphodiester bonds. There are two types of teichoic acids: wall teichoic acid (WTA), which is attached to peptidoglycan by a disaccharide linkage unit, and lipoteichoic acid (LTA), which is attached to the plasma membrane by the Glc-DAG anchor. The repat units of both WTA and LTA may further be modified by glycosyl residues and/or D-alanine esters, generating structural variations.

## Reactions
* D-Alanine + (DAG)1 (Glc)2 (GlcNAc)1 (Gro)2 (*)1 (P)2 => (Ala)1 (DAG)1 (Glc)2 (GlcNAc)1 (Gro)2 (*)1 (P)2. ATP + D-Alanine + G13185 <=> AMP + Diphosphate + G13186 (R12812, EC 6.1.1.13). Catalysed by D-alanine--poly(phosphoribitol) ligase subunit 1: dltA (AAJG31_17930).
* D-Alanine + (DAG)1 (Gal)2 (Glc)1 (Gro)2 (*)1 (P)2 => (Ala)1 (DAG)1 (Gal)2 (Glc)1 (Gro)2 (*)1 (P)2. ATP + D-Alanine + G13192 <=> AMP + Diphosphate + G13193 (R12904, EC 6.1.1.13). Catalysed by D-alanine--poly(phosphoribitol) ligase subunit 1: dltA.
* D-Alanine + alpha-Glycosylated WTA => (Ala)1 (Glc)1 (GlcNAc)1 (Gro)2 (ManNAc)1 (*)1 (P)2 (PP-Und)1. ATP + D-Alanine + alpha-Glycosylated WTA <=> AMP + Diphosphate + G13180 (R12863, EC 6.1.1.13). Catalysed by D-alanine--poly(phosphoribitol) ligase subunit 1: dltA.
* D-Alanine + beta-Glycosylated WTA => (Ala)1 (Glc)1 (GlcNAc)1 (Gro)1 (ManNAc)1 (Rib-ol)2 (*)1 (P)3 (PP-Und)1. ATP + D-Alanine + beta-Glycosylated WTA <=> AMP + Diphosphate + G13171 (R12867, EC 6.1.1.13). Catalysed by D-alanine--poly(phosphoribitol) ligase subunit 1: dltA.
* D-Alanine + alpha-O-GlcNAcylated WTA => (Ala)1 (GlcNAc)2 (Gro)2 (ManNAc)1 (Rib-ol)1 (*)1 (P)3 (PP-Und)1. ATP + D-Alanine + alpha-O-GlcNAcylated WTA <=> AMP + Diphosphate + G13175 (R12871, EC 6.1.1.13). Catalysed by D-alanine--poly(phosphoribitol) ligase subunit 1: dltA.
* D-Alanine + beta-O-GlcNAcylated WTA => (Ala)1 (GlcNAc)2 (Gro)2 (ManNAc)1 (Rib-ol)1 (*)1 (P)3 (PP-Und)1. ATP + D-Alanine + beta-O-GlcNAcylated WTA <=> AMP + Diphosphate + G13177 (R12873, EC 6.1.1.13). Catalysed by D-alanine--poly(phosphoribitol) ligase subunit 1: dltA.
* D-Alanine + (GlcNAc)2 (Gro)2 (ManNAc)1 (Rib-ol)1 (*)1 (P)3 (PP-Und)1 => (Ala)1 (GlcNAc)2 (Gro)2 (ManNAc)1 (Rib-ol)1 (*)1 (P)3 (PP-Und)1. ATP + D-Alanine + G13178 <=> AMP + Diphosphate + G13179 (R12875, EC 6.1.1.13). Catalysed by D-alanine--poly(phosphoribitol) ligase subunit 1: dltA.
